bacterial bioluminescence in an organism or community that the file does not name
Subsystem of MGYG000316505.gff (ParkinsonLab/ChickenGIT_modeling), a genome-scale metabolic model of an organism or community that the file does not name. It holds 6 reactions and 1 gene.

1. Dodecanoyl-[acyl-carrier-protein] hydrolase (rxn06556_c0), EC 3.1.2.21
   H2O + Dodecanoyl-ACP -> H+ + ACP + ddca  (cytosol)
   Genes: MGYG000316505_17_37014_34612

2. fatty-acyl-ACP hydrolase (rxn08433_c0), EC 3.1.2.14
   H2O + Decanoyl-ACP -> H+ + ACP + Decanoate  (cytosol)

3. fatty-acyl-ACP hydrolase (rxn08434_c0), EC 3.1.2.14
   H2O + Myristoyl-ACP -> H+ + ACP + Myristic acid  (cytosol)

4. fatty-acyl-ACP hydrolase (rxn08438_c0), EC 3.1.2.14
   H2O + Octanoyl-ACP -> H+ + ACP + octanoate  (cytosol)

5. fatty-acyl-ACP hydrolase (rxn09456_c0), EC 3.1.2.14
   H2O + Octadecanoyl-ACP -> H+ + ACP + ocdca  (cytosol)

6. RXN-9548 (rxn34724_c0), EC 3.1.2.14
   H2O + Stearoyl-[acyl-carrier protein] -> H+ + ACP + ocdca  (cytosol)